Pathway: Citrate cycle (TCA cycle) - Candidatus Carsonella ruddii CE
KEGG pathway cru00020
Organism: Candidatus Carsonella ruddii CE (Prokaryotes > Bacteria > other Gammaproteobacteria > Carsonella)
Projected from a reference pathway through KEGG orthologs, so not all of it need apply to this organism.
Class: Metabolism > Carbohydrate metabolism

Reactions:
  Succinyl-CoA <=> Succinate. ATP + Succinate + CoA <=> ADP + Orthophosphate + Succinyl-CoA (R00405, EC 6.2.1.5). Catalysed by succinyl-CoA synthetase alpha subunit: sucD (A33U_0128); succinyl-CoA synthetase beta subunit: sucC (A33U_0129).
  (S)-Malate => Oxaloacetate. (S)-Malate + Quinone <=> Oxaloacetate + Hydroquinone (R00361, EC 1.1.5.4). Catalysed by malate dehydrogenase (quinone): mqo (A33U_0139).
